L-arginine degradation IV (arginine decarboxylase/agmatine deiminase pathway) in an organism or community that the file does not name
Subsystem of gapseq_com (YunliEricHsieh/IMIC), a genome-scale metabolic model of an organism or community that the file does not name. It holds 3 reactions and 11 genes.
The model file names no subsystems; reactions are grouped by the subsystem or pathway that their identifiers have in BiGG, VMH, KEGG or MetaCyc, so a group may be only a fragment of its pathway.

1. L-arginine carboxy-lyase (agmatine-forming) (MNXR95940_c8)
   H+-c0 + L-Arginine-c0 => CO2-c0 + Agmatine-c0  (c 8)
   Genes: HLX50_01105 or HLX50_07105 or HLX50_07185 or HLX50_07970 or HLX50_16125 or HLX50_19530 or HLX50_20155 or HLX50_22685 or HLX50_23205

2. Agmatine iminohydrolase (MNXR95529_c8)
   Agmatine-c0 + H2O-c0 => N-Carbamoylputrescine-c0 + NH3-c0  (c 8)
   Genes: HLX50_20975

3. N-Carbamoylputrescine amidohydrolase (MNXR96800_c8)
   2 H+-c0 + N-Carbamoylputrescine-c0 + H2O-c0 => Putrescine-c0 + CO2-c0 + NH3-c0  (c 8)
   Genes: HLX50_20750